Cardiolipin Biosynthesis CL(20:4(5Z,8Z,11Z,14Z)/16:0/22:5(7Z,10Z,13Z,16Z,19Z)/20:3(11Z,14Z,17Z)) (SMP0233621)

Organism: Homo sapiens
Category: Metabolite Pathway / Metabolic

Summary
Cardiolipin (CL) is an important component of the inner mitochondrial membrane where it constitutes about 20% of the total lipid composition. It is essential for the optimal function of numerous enzymes that are involved in mitochondrial energy metabolism (Wikipedia). Cardiolipin biosynthesis occurs mainly in the mitochondria, but there also exists an alternative synthesis route for CDP-diacylglycerol that takes place in the endoplasmic reticulum. This second route may supplement this pathway. All membrane-localized enzymes are coloured dark green in the image. First, dihydroxyacetone phosphate (or glycerone phosphate) from glycolysis is used by the cytosolic enzyme glycerol-3-phosphate dehydrogenase [NAD(+)] to synthesize sn-glycerol 3-phosphate. Second, the mitochondrial outer membrane enzyme glycerol-3-phosphate acyltransferase esterifies an acyl-group to the sn-1 position of sn-glycerol 3-phosphate to form 1-acyl-sn-glycerol 3-phosphate (lysophosphatidic acid or LPA). Third, the enzyme 1-acyl-sn-glycerol-3-phosphate acyltransferase converts LPA into phosphatidic acid (PA or 1,2-diacyl-sn-glycerol 3-phosphate) by esterifying an acyl-group to the sn-2 position of the glycerol backbone. PA is then transferred to the inner mitochondrial membrane to continue cardiolipin synthesis. Fourth, magnesium-dependent phosphatidate cytidylyltransferase catalyzes the conversion of PA into CDP-diacylglycerol. Fifth, CDP-diacylglycerol--glycerol-3-phosphate 3-phosphatidyltransferase synthesizes phosphatidylglycerophosphate (PGP). Sixth, phosphatidylglycerophosphatase and protein-tyrosine phosphatase dephosphorylates PGP to form phosphatidylglycerol (PG). Last, cardiolipin synthase catalyzes the synthesis of cardiolipin by transferring a phosphatidyl group from a second CDP-diacylglycerol to PG. It requires a divalent metal cation cofactor.

Reactions among these elements
1. Cytidine triphosphate + PA(20:4(5Z,8Z,11Z,14Z)/16:0) => Pyrophosphate + CDP-DG(20:4(5Z,8Z,11Z,14Z)/16:0); enzyme: Phosphatidate cytidylyltransferase 2 (CDS2)
2. Dihydroxyacetone phosphate + NADH => Glycerol 3-phosphate + NAD; enzyme: Glycerol-3-phosphate dehydrogenase [NAD(+)], cytoplasmic (GPD1)
3. CDP-DG(20:4(5Z,8Z,11Z,14Z)/16:0) + Glycerol 3-phosphate => PGP(20:4(5Z,8Z,11Z,14Z)/16:0) + Cytidine monophosphate; enzyme: CDP-diacylglycerol--glycerol-3-phosphate 3-phosphatidyltransferase, mitochondrial (PGS1)
4. Arachidonyl-CoA + Glycerol 3-phosphate => Coenzyme A + LysoPA(20:4(5Z,8Z,11Z,14Z)/0:0); enzyme: Glycerol-3-phosphate acyltransferase (GPAM)

Proteins
Glycerol-3-phosphate dehydrogenase [NAD(+)], cytoplasmic (GPD1, P21695); 1-Acyl-sn-glycerol-3-phosphate acyltransferase epsilon (AGPAT5, Q9NUQ2); Phosphatidate cytidylyltransferase 2 (CDS2, O95674); CDP-diacylglycerol--glycerol-3-phosphate 3-phosphatidyltransferase, mitochondrial (PGS1, Q32NB8); Phosphatidylglycerophosphatase and protein-tyrosine phosphatase 1 (PTPMT1, Q8WUK0); Cardiolipin synthase (CRLS1, Q9UJA2); Glycerol-3-phosphate acyltransferase

Genes in the diagram
GPAM

Metabolites
Arachidonyl-CoA; CDP-DG(20:4(5Z,8Z,11Z,14Z)/16:0); Coenzyme A; Cytidine monophosphate; Cytidine triphosphate; Dihydroxyacetone phosphate; Glycerol 3-phosphate; Hydrogen Ion; LysoPA(20:4(5Z,8Z,11Z,14Z)/0:0); NAD; NADH; PA(20:4(5Z,8Z,11Z,14Z)/16:0); PG(16:0/16:0); PGP(20:4(5Z,8Z,11Z,14Z)/16:0); Phosphate; Pyrophosphate; Water

References
PMID 16678169, PMID 21173190, PMID 22409430, PMID 16460752, PMID 24549054, PMID 7772607, PMID 14702039, PMID 17974005